HP (mendessoares/MMinte): genome-scale metabolic model of Helicobacter pylori 26695
File HP.sbml in the GitHub repository mendessoares/MMinte.

The model has 555 reactions, 485 metabolites and 339 genes. Metabolites by compartment: cytosol 400, extracellular space 72, [ 13.
The model file names no subsystems; reactions are grouped by the subsystem or pathway that their identifiers have in BiGG, VMH, KEGG or MetaCyc, so a group may be only a fragment of its pathway.

Subsystems (reactions, genes):
- Exchange and demand reactions: 77, 0
- Cofactor and Prosthetic Group Biosynthesis: 61, 47
- Transport: 38, 21
- Nucleotide Salvage Pathway: 38, 12
- Transport, extracellular: 36, 15
- Arginine and proline metabolism: 20, 8
- Tyrosine, Tryptophan, and Phenylalanine Metabolism: 19, 16
- Purine and Pyrimidine Biosynthesis: 18, 11
- Reactions with no subsystem: 17, 17
- Cell Envelope Biosynthesis: 16, 14
- Threonine and Lysine Metabolism: 12, 12
- Alternate Carbon Metabolism: 11, 6
- Glycolysis / Gluconeogenesis: 11, 12
- Pentose phosphate pathway: 11, 8
- Glycerolipid Synthesis: 10, 8
- LPS Biosynthesis: 10, 12
- Membrane Lipid Metabolism: 8, 7
- Methionine Metabolism: 8, 4
- Respiratory chain: 8, 28
- Cysteine Metabolism: 7, 2
- Lipopolysaccharide Biosynthesis / Recycling: 7, 5
- Folate Metabolism: 7, 4
- Alanine and Aspartate Metabolism: 6, 5
- Pyruvate metabolism: 5, 3
- Glycine and Serine Metabolism: 5, 6
- Citric Acid Cycle: 4, 4
- Fatty acid synthesis: 4, 5
- Glutamate metabolism: 4, 3
- Valine, leucine, and isoleucine metabolism: 4, 2
- Riboflavin metabolism: 3, 3
- TCA cycle: 3, 4
- ROS Detoxification: 3, 3
- Glyoxylate and dicarboxylate metabolism: 3, 2
- Folate biosynthesis: 3, 3
- Fructose and mannose metabolism: 3, 3
- Galactose metabolism: 3, 1
- Anaplerotic Reactions: 3, 1
- Amino Acid Metabolism: 2, 2
- Other Amino Acid Metabolism: 2, 2
- Menaquinone Biosynthesis: 2, 1
- Urea cycle/amino group metabolism: 2, 2
- Oxidative Phosphorylation: 2, 13
- Purine synthesis: 2, 0
- Glyoxylate Metabolism: 1, 1
- Vitamins and Cofactor Biosynthesis: 1, 1
- Transport of unknown mechanism: 1, 0
- Peptidoglycan biosynthesis: 1, 1
- Phenylalanine, tyrosine and tryptophan biosynthesis: 1, 2
- ATP-driven transport: 1, 0
- Nicotinate and nicotinamide metabolism: 1, 0
- Biotin metabolism: 1, 1
- Nucleotide Metabolism: 1, 1
- Pyrimidine metabolism: 1, 1
- UTP/CTP de novo Synthesis: 1, 1
- Carbohydrates and related molecules: 1, 1
- Heme synthesis: 1, 1
- Glycerophospholipid metabolism: 1, 1
- Purine metabolism: 1, 0
- Nitrogen metabolism: 1, 0
- Butanoate metabolism: 1, 2
- Ubiquinone and other terpenoid-quinone biosynthesis: 1, 0
- Polyprenyl Metabolism: 1, 1
- Channel-type facilitator: 1, 1
- Redox Metabolism: 1, 0
- Nitrite metabolism: 1, 1
- Central Metabolism: 1, 2
- Glycolysis: 1, 4
- Glyoxylate Biosynthesis: 1, 0
- Peptidoglycan Metabolism: 1, 0
- Histidine metabolism: 1, 1
- Amino acids and related molecules: 1, 1
- LPS Biosynthesis - adphep: 1, 0
- Methionine and cysteine metabolism: 1, 1
- FUM transport: 1, 1
- Thiamin Biosynthesis: 1, 1
- Nucleotide interconversion: 1, 1
- Aminosugar metabolism: 1, 1
- Porphyrin and chlorophyll metabolism: 1, 1
- UREA CYCLE: 1, 6
- Biomass and maintenance functions: 1, 0

Biomass reaction growth demand: 0.05 5-Methyltetrahydrofolate + 5e-05 Acetyl-CoA + 0.488 ala-L + 0.001 AMP C10H12N5O7P + 0.281 arg-L + 0.229 asn-L + 0.229 asp-L + 45.7318 ATP C10H12N5O13P3 + 6e-06 Biotin + 0.027907 Cardiolipin (Hpylori) + 6e-06 Coenzyme A + 0.126 CTP C9H12N3O14P3 + 0.087 cys-L + 0.0247 DATP C10H12N5O12P3 + 0.0254 DCTP C9H12N3O13P3 + 0.0254 DGTP C10H12N5O13P3 + 0.0247 DTTP C10H13N2O14P3 + 1e-05 Flavin adenine dinucleotide oxidized + 0.25 gln-L + 0.25 glu-L + 0.582 Glycine + 0.203 GTP C10H12N5O14P3 + 45.5608 H2O + 0.09 his-L + 0.276 ile-L + 0.428 leu-L + 0.0084 Lipopolysacharide Hp specific + 0.326 lys-L + 0.146 met-L + 6e-06 Menaquinone 6 + 0.00215 Nicotinamide adenine dinucleotide + 5e-05 Nicotinamide adenine dinucleotide - reduced + 0.00013 Nicotinamide adenine dinucleotide phosphate + 0.0004 Nicotinamide adenine dinucleotide phosphate - reduced + 0.074894 Phosphatidylethanolamine Hp specific + 0.0276 Peptidoglycan subunit of Escherichia coli + 0.016354 Phosphatidylglycerol Hp specific + 0.176 phe-L + 6e-06 Protoheme C34H30FeN4O4 + 0.21 pro-L + 0.003374 Phosphatidylserine Hp specific + 0.035 Putrescine + 0.205 ser-L + 0.007 Spermidine + 3e-06 Succinyl-CoA + 6e-06 Thiamin + 0.241 thr-L + 0.054 trp-L + 0.131 tyr-L + 0.003 UDPglucose + 0.136 UTP C9H11N2O15P3 + 0.402 val-L => 45.5608 ADP C10H12N5O10P2 + 45.5608 H+ + 45.5628 Phosphate + 0.7302 Diphosphate